Cardiolipin Biosynthesis CL(10:0/11:0/15:0/a-15:0) (SMP0176004, PW177696)

Organism: Homo sapiens
Category: Metabolic

Summary:
Cardiolipin (CL) is an important component of the inner mitochondrial membrane where it constitutes about 20% of the total lipid composition. It is essential for the optimal function of numerous enzymes that are involved in mitochondrial energy metabolism (Wikipedia). Cardiolipin biosynthesis occurs mainly in the mitochondria, but there also exists an alternative synthesis route for CDP-diacylglycerol that takes place in the endoplasmic reticulum. This second route may supplement this pathway. All membrane-localized enzymes are coloured dark green in the image. First, dihydroxyacetone phosphate (or glycerone phosphate) from glycolysis is used by the cytosolic enzyme glycerol-3-phosphate dehydrogenase [NAD(+)] to synthesize sn-glycerol 3-phosphate. Second, the mitochondrial outer membrane enzyme glycerol-3-phosphate acyltransferase esterifies an acyl-group to the sn-1 position of sn-glycerol 3-phosphate to form 1-acyl-sn-glycerol 3-phosphate (lysophosphatidic acid or LPA). Third, the enzyme 1-acyl-sn-glycerol-3-phosphate acyltransferase converts LPA into phosphatidic acid (PA or 1,2-diacyl-sn-glycerol 3-phosphate) by esterifying an acyl-group to the sn-2 position of the glycerol backbone. PA is then transferred to the inner mitochondrial membrane to continue cardiolipin synthesis. Fourth, magnesium-dependent phosphatidate cytidylyltransferase catalyzes the conversion of PA into CDP-diacylglycerol. Fifth, CDP-diacylglycerol--glycerol-3-phosphate 3-phosphatidyltransferase synthesizes phosphatidylglycerophosphate (PGP). Sixth, phosphatidylglycerophosphatase and protein-tyrosine phosphatase dephosphorylates PGP to form phosphatidylglycerol (PG). Last, cardiolipin synthase catalyzes the synthesis of cardiolipin by transferring a phosphatidyl group from a second CDP-diacylglycerol to PG. It requires a divalent metal cation cofactor.

Proteins:
Glycerol-3-phosphate dehydrogenase [NAD(+)], cytoplasmic (GPD1, P21695); 1-Acyl-sn-glycerol-3-phosphate acyltransferase epsilon (AGPAT5, Q9NUQ2); Phosphatidate cytidylyltransferase 2 (CDS2, O95674); CDP-diacylglycerol--glycerol-3-phosphate 3-phosphatidyltransferase, mitochondrial (PGS1, Q32NB8); Phosphatidylglycerophosphatase and protein-tyrosine phosphatase 1 (PTPMT1, Q8WUK0); Cardiolipin synthase (CRLS1, Q9UJA2); Glycerol-3-phosphate acyltransferase

Genes in the diagram:
GPAM

Metabolites:
Coenzyme A; Cytidine monophosphate; Cytidine triphosphate; Decanoyl-CoA; Dihydroxyacetone phosphate; Glycerol 3-phosphate; Hydrogen Ion; LysoPA(10:0/0:0); NAD; NADH; PG(16:0/16:0); Phosphate; Pyrophosphate; Undecanoyl-CoA; Water

Reactions among these elements:
1. Dihydroxyacetone phosphate + NADH => Glycerol 3-phosphate + NAD; catalyst: Glycerol-3-phosphate dehydrogenase [NAD(+)], cytoplasmic (GPD1)
2. Decanoyl-CoA + Glycerol 3-phosphate => Coenzyme A + LysoPA(10:0/0:0); catalyst: Glycerol-3-phosphate acyltransferase (GPAM), glycerol-3-phosphate acyltransferase

References:
PMID 16678169, PMID 21173190, PMID 22409430, PMID 18238778, PMID 16460752, PMID 24549054, PMID 7772607, PMID 14702039, PMID 17974005